AGORA2 Escherichia coli O157 H7 str EC4042: Glycerophospholipid metabolism (part 1 of 2)
Organism: Escherichia coli O157 H7 str EC4042
190 reactions and 30 genes.

reaction | equation | compartment | EC | gene rule | PMID
14-methyl-hexa-decanoyl-ACP[acyl-carrier-protein] transferase | 14-methyl-hexa-decanoyl-ACP + CoA <-> acyl carrier protein + fa12coa,Anteiso-C17:0 CoA Anteisoheptadecanoyl-CoA | cytosol | 2.3.1.180 | ECH74042_RS04510 or ECH74042_RS03820 or ECH74042_RS31210 | -
2-methylbutanoyl-CoA[acyl-carrier-protein] transferase | 2-methylbutanoyl-CoA(4-) + acyl carrier protein <-> 2-methylbutanoyl-ACP,2-methylbutyryl-ACP + CoA | cytosol | 2.3.1.180 | ECH74042_RS31210 or ECH74042_RS04510 or ECH74042_RS03820 | -
12-methyl-tetra-decanoyl-ACP[acyl-carrier-protein] transferase | 12-methyl-tetra-decanoyl-ACP + CoA <-> acyl carrier protein + fa4coa,Anteiso-C15:0 CoA Anteisopentadecanoyl-CoA | cytosol | 2.3.1.180 | ECH74042_RS31210 or ECH74042_RS04510 or ECH74042_RS03820 | -
2-methylpropionyl-CoA[acyl-carrier-protein] transferase | acyl carrier protein + isobutyryl-CoA(4-) <-> 2-methylpropionyl-ACP,isobutyryl-ACP + CoA | cytosol | 2.3.1.180 | ECH74042_RS04510 or ECH74042_RS03820 or ECH74042_RS31210 | -
14-methyl-pentadecanoyl-ACP[acyl-carrier-protein] transferase | 14-methyl-pentadecanoyl-ACP + CoA <-> acyl carrier protein + fa6coa,Iso-C16:0 CoA Isohexadecanoyl-CoA | cytosol | 2.3.1.180 | ECH74042_RS04510 or ECH74042_RS03820 or ECH74042_RS31210 | -
15-methyl-hexa-decanoyl-ACP[acyl-carrier-protein] transferase | 15-methyl-hexa-decanoyl-ACP + CoA <-> acyl carrier protein + fa11coa, Iso-C17:0 CoA Isoheptadecanoyl-CoA | cytosol | 2.3.1.180 | ECH74042_RS31210 or ECH74042_RS04510 or ECH74042_RS03820 | -
13-methyl-tetra-decanoyl-ACP[acyl-carrier-protein] transferase | 13-methyl-tetra-decanoyl-ACP + CoA <-> acyl carrier protein + fa3coa,Iso-C15:0 CoA Isopentadecanoyl-CoA | cytosol | 2.3.1.180 | ECH74042_RS03820 or ECH74042_RS04510 or ECH74042_RS31210 | -
12-methyl-tridecanoyl-ACP[acyl-carrier-protein] transferase | 12-methyl-tridecanoyl-ACP + CoA <-> acyl carrier protein + fa1coa,Iso-C14:0 CoA Isotetradecanoyl-CoA | cytosol | 2.3.1.180 | ECH74042_RS31210 or ECH74042_RS04510 or ECH74042_RS03820 | -
3-methylbutanoyl-CoA[acyl-carrier-protein] transferase | acyl carrier protein + Isovaleryl-CoA <-> 3-methylbutanoyl-ACP,isovaleryl-ACP + CoA | cytosol | 2.3.1.180 | ECH74042_RS31210 or ECH74042_RS03820 or ECH74042_RS04510 | -
hexadecanoyl-ACP[acyl-carrier-protein] transferase | CoA + Palmitoyl-ACP (n-C16:0ACP) <-> acyl carrier protein + Palmitoyl-CoA (n-C16:0CoA) | cytosol | 2.3.1.180 | ECH74042_RS03820 or ECH74042_RS04510 or ECH74042_RS31210 | -
stearyl-ACP[acyl-carrier-protein] transferase | CoA + Octadecanoyl-ACP (n-C18:0ACP) <-> acyl carrier protein + Stearoyl-CoA (n-C18:0CoA) | cytosol | 2.3.1.180 | ECH74042_RS03820 or ECH74042_RS04510 or ECH74042_RS31210 | -
tetradecanoyl-ACP[acyl-carrier-protein] transferase | CoA + Myristoyl-ACP (n-C14:0ACP) <-> acyl carrier protein + Tetradecanoyl-CoA (n-C14:0CoA) | cytosol | 2.3.1.180 | ECH74042_RS04510 or ECH74042_RS03820 or ECH74042_RS31210 | -
myristoyl-1-acylglycerol-3-phosphate O-acyltransferase | 1-tetradecanoyl-sn-glycerol 3-phosphate + Tetradecanoyl-CoA (n-C14:0CoA) -> CoA + 1,2-ditetradecanoyl-sn-glycerol 3-phosphate | cytosol | 2.3.1.51 | ECH74042_RS14580 | -
CDP-diacylglycerol synthetase (n-C14:0) | CTP + H+ + 1,2-ditetradecanoyl-sn-glycerol 3-phosphate -> CDP-1,2-ditetradecanoylglycerol + Diphosphate | cytosol | 2.7.7.41 | ECH74042_RS23660 or ECH74042_RS06875 | -
CDP-Diacylglycerol pyrophostatase (n-C14:0) | CDP-1,2-ditetradecanoylglycerol + H2O -> CMP + 2 H+ + 1,2-ditetradecanoyl-sn-glycerol 3-phosphate | cytosol | 3.6.1.26 | ECH74042_RS10030 | -
Phosphatidylglycerol synthase (n-C14:0) | CDP-1,2-ditetradecanoylglycerol + Glycerol 3-phosphate -> CMP + H+ + Phosphatidylglycerophosphate (ditetradecanoyl, n-C14:0) | cytosol | 2.7.8.5 | ECH74042_RS21005 or ECH74042_RS23665 | -
phosphatidylglycerol phosphate phosphatase (n-C14:0) | H2O + Phosphatidylglycerophosphate (ditetradecanoyl, n-C14:0) -> Phosphatidylglycerol (ditetradecanoyl, n-C14:0) + phosphate | cytosol | 3.1.3.27 | ECH74042_RS01860 or ECH74042_RS24050 | -
myristoyl-cardiolipin synthase | 2 Phosphatidylglycerol (ditetradecanoyl, n-C14:0) <-> cardiolipin (tetratetradecanoyl, n-C14:0) + Glycerol | cytosol | 2.7.8.- | ECH74042_RS05955 or ECH74042_RS02725 | -
palmitoyl-cardiolipin synthase | 2 Phosphatidylglycerol (dihexadecanoyl, n-C16:0) <-> cardiolipin (tetrahexadecanoyl, n-C16:0) + Glycerol | cytosol | 2.7.8.- | ECH74042_RS02725 or ECH74042_RS05955 | -
stearoyl-cardiolipin synthase | 2 Phosphatidylglycerol (dioctadecanoyl, n-C18:0) <-> cardiolipin (tetraoctadecanoyl, n-C18:0) + Glycerol | cytosol | 2.7.8.- | ECH74042_RS05955 or ECH74042_RS02725 | -
anteisopentadecanoyl-cardiolipin synthase | 2 Phosphatidylglycerol (12-methyl-tetradecanoyl, anteiso-C15) <-> cardiolipin (12-methyl-tetradecanoyl, anteiso-C15) + Glycerol | cytosol | 2.7.8.- | ECH74042_RS05955 or ECH74042_RS02725 | -
anteisoheptadecanoyl-cardiolipin synthase | 2 Phosphatidylglycerol (14-methyl-hexadecanoyl, anteiso-C17) <-> cardiolipin (14-methyl-hexadecanoyl, anteiso-C17) + Glycerol | cytosol | 2.7.8.- | ECH74042_RS02725 or ECH74042_RS05955 | -
isotetradecanoyl-cardiolipin synthase | 2 Phosphatidylglycerol (12-methyltridecanoyl, iso-C14) <-> cardiolipin (12-methyl-tridecanoyl, iso-C14) + Glycerol | cytosol | 2.7.8.- | ECH74042_RS05955 or ECH74042_RS02725 | -
isopentadecanoyl-cardiolipin synthase | 2 Phosphatidylglycerol (13-methyltetradecanoyl, iso-C15) <-> cardiolipin (13-methyl-tetradecanoyl, iso-C15) + Glycerol | cytosol | 2.7.8.- | ECH74042_RS05955 or ECH74042_RS02725 | -
isohexadecanoyl-cardiolipin synthase | 2 Phosphatidylglycerol (14-methylpentadecanoyl, iso-C16) <-> cardiolipin (14-methyl-pentadecanoyl, iso-C16) + Glycerol | cytosol | 2.7.8.- | ECH74042_RS05955 or ECH74042_RS02725 | -
isoheptadecanoyl-cardiolipin synthase | 2 Phosphatidylglycerol (15-methyl-hexadecanoyl, iso-C17) <-> cardiolipin (15-methyl-hexadecanoyl, iso-C17) + Glycerol | cytosol | 2.7.8.- | ECH74042_RS02725 or ECH74042_RS05955 | -
Glycerol dehydrogenase | Glycerol + NAD+ -> glycerone + H+ + NADH | cytosol | 1.1.1.6 | ECH74042_RS09875 or ECH74042_RS01075 | -
Glycerol Kinase | ATP + Glycerol -> ADP + Glycerol 3-phosphate + H+ | cytosol | 2.7.1.30 | ECH74042_RS09990 | -
glycerol-3-phosphate acyltransferase (C12:0) | Dodecanoyl-ACP (n-C12:0ACP) + Glycerol 3-phosphate -> 1-acyl-sn-glycerol 3-phosphate(2-) + acyl carrier protein | cytosol | 2.3.1.15 | ECH74042_RS09360 or (unknown gene and ECH74042_RS14390) | -
1-tetradecanoyl-sn-glycerol 3-phosphate O-acyltransferase (n-C12:0) | 1-acyl-sn-glycerol 3-phosphate(2-) + Dodecanoyl-ACP (n-C12:0ACP) -> acyl carrier protein + 1,2-didodecanoyl-sn-glycerol 3-phosphate | cytosol | 2.3.1.51 | ECH74042_RS14580 | -
CDP-diacylglycerol synthetase (n-C12:0) | CTP + H+ + 1,2-didodecanoyl-sn-glycerol 3-phosphate -> CDP-1,2-didodecanoylglycerol + Diphosphate | cytosol | 2.7.7.41 | ECH74042_RS06875 or ECH74042_RS23660 | -
CDP-Diacylglycerol pyrophostatase (n-C12:0) | CDP-1,2-didodecanoylglycerol + H2O -> CMP + 2 H+ + 1,2-didodecanoyl-sn-glycerol 3-phosphate | cytosol | 3.6.1.26 | ECH74042_RS10030 | -
Phosphatidylglycerol synthase (n-C12:0) | CDP-1,2-didodecanoylglycerol + Glycerol 3-phosphate -> CMP + H+ + Phosphatidylglycerophosphate (didodecanoyl, n-C12:0) | cytosol | 2.7.8.5 | ECH74042_RS21005 or ECH74042_RS23665 | -
phosphatidylglycerol phosphate phosphatase (n-C14:0) | H2O + Phosphatidylglycerophosphate (didodecanoyl, n-C12:0) -> Phosphatidylglycerol (didodecanoyl, n-C12:0) + phosphate | cytosol | 3.1.3.27 | ECH74042_RS01860 or ECH74042_RS24050 | -
Phosphatidylserine syntase (n-C12:0) | CDP-1,2-didodecanoylglycerol + L-serine -> CMP + H+ + phosphatidylserine (didodecanoyl, n-C12:0) | cytosol | 2.7.8.8 | ECH74042_RS16595 | -
Phosphatidylserine decarboxylase (n-C12:0) | H+ + phosphatidylserine (didodecanoyl, n-C12:0) -> CO2 + phosphatidylethanolamine (didodecanoyl, n-C12:0) | cytosol | 4.1.1.65 | ECH74042_RS08705 | -
Lysophospholipase L1 (2-acylglycerophosphotidate, n-C12:0) | 1-acyl-sn-glycerol 3-phosphate(2-) + H2O -> laurate + Glycerol 3-phosphate + H+ | cytosol | 3.1.1.5 | ECH74042_RS10485 | -
glycerol-3-phosphate acyltransferase (C14:0) | Glycerol 3-phosphate + Myristoyl-ACP (n-C14:0ACP) -> 1-tetradecanoyl-sn-glycerol 3-phosphate + acyl carrier protein | cytosol | 2.3.1.15 | ECH74042_RS09360 or (ECH74042_RS14390 and unknown gene) | -
1-tetradecanoyl-sn-glycerol 3-phosphate O-acyltransferase (n-C14:0) | 1-tetradecanoyl-sn-glycerol 3-phosphate + Myristoyl-ACP (n-C14:0ACP) -> acyl carrier protein + 1,2-ditetradecanoyl-sn-glycerol 3-phosphate | cytosol | 2.3.1.51 | ECH74042_RS14580 | -
Lysophospholipase L1 (2-acylglycerophosphotidate, n-C14:0) | 1-tetradecanoyl-sn-glycerol 3-phosphate + H2O -> Glycerol 3-phosphate + H+ + tetradecanoate (n-C14:0) | cytosol | 3.1.1.5 | ECH74042_RS10485 | -
glycerol-3-phosphate acyltransferase (C14:1) | Glycerol 3-phosphate + cis-tetradec-7-enoyl-[acyl-carrier protein] (n-C14:1) -> 1-tetradec-7-enoyl-sn-glycerol 3-phosphate + acyl carrier protein | cytosol | 2.3.1.15 | ECH74042_RS09360 or (ECH74042_RS14390 and unknown gene) | -
1-tetradec-7-enoyl-sn-glycerol 3-phosphate O-acyltransferase (n-C14:1) | 1-tetradec-7-enoyl-sn-glycerol 3-phosphate + cis-tetradec-7-enoyl-[acyl-carrier protein] (n-C14:1) -> acyl carrier protein + 1,2-ditetradec-7-enoyl-sn-glycerol 3-phosphate | cytosol | 2.3.1.51 | ECH74042_RS14580 | -
CDP-diacylglycerol synthetase (n-C14:1) | CTP + H+ + 1,2-ditetradec-7-enoyl-sn-glycerol 3-phosphate -> CDP-1,2-ditetradec-7-enoylglycerol + Diphosphate | cytosol | 2.7.7.41 | ECH74042_RS06875 or ECH74042_RS23660 | -
CDP-Diacylglycerol pyrophostatase (n-C14:1) | CDP-1,2-ditetradec-7-enoylglycerol + H2O -> CMP + 2 H+ + 1,2-ditetradec-7-enoyl-sn-glycerol 3-phosphate | cytosol | 3.6.1.26 | ECH74042_RS10030 | -
Phosphatidylglycerol synthase (n-C14:1) | CDP-1,2-ditetradec-7-enoylglycerol + Glycerol 3-phosphate -> CMP + H+ + Phosphatidylglycerophosphate (ditetradec-7-enoyl, n-C14:1) | cytosol | 2.7.8.5 | ECH74042_RS23665 or ECH74042_RS21005 | -
phosphatidylglycerol phosphate phosphatase (n-C14:1) | H2O + Phosphatidylglycerophosphate (ditetradec-7-enoyl, n-C14:1) -> Phosphatidylglycerol (ditetradec-7-enoyl, n-C14:1) + phosphate | cytosol | 3.1.3.27 | ECH74042_RS01860 or ECH74042_RS24050 | -
Phosphatidylserine syntase (n-C14:1) | CDP-1,2-ditetradec-7-enoylglycerol + L-serine -> CMP + H+ + phosphatidylserine (ditetradec-7-enoyl, n-C14:1) | cytosol | 2.7.8.8 | ECH74042_RS16595 | -
Phosphatidylserine decarboxylase (n-C14:1) | H+ + phosphatidylserine (ditetradec-7-enoyl, n-C14:1) -> CO2 + phosphatidylethanolamine (ditetradec-7-enoyl, n-C14:1) | cytosol | 4.1.1.65 | ECH74042_RS08705 | -
Lysophospholipase L1 (2-acylglycerophosphotidate, n-C14:1) | 1-tetradec-7-enoyl-sn-glycerol 3-phosphate + H2O -> Glycerol 3-phosphate + H+ + tetradecenoate (n-C14:1) | cytosol | 3.1.1.5 | ECH74042_RS10485 | -
glycerol-3-phosphate acyltransferase (C16:0) | Glycerol 3-phosphate + Palmitoyl-ACP (n-C16:0ACP) -> 1-hexadecanoyl-sn-glycerol 3-phosphate + acyl carrier protein | cytosol | 2.3.1.15 | ECH74042_RS09360 or (unknown gene and ECH74042_RS14390) | -
palmitoyl-1-acylglycerol-3-phosphate O-acyltransferase | 1-hexadecanoyl-sn-glycerol 3-phosphate + Palmitoyl-CoA (n-C16:0CoA) -> CoA + 1,2-dihexadecanoyl-sn-glycerol 3-phosphate | cytosol | 2.3.1.51 | ECH74042_RS14580 | -
CDP-diacylglycerol synthetase (n-C16:0) | CTP + H+ + 1,2-dihexadecanoyl-sn-glycerol 3-phosphate -> CDP-1,2-dihexadecanoylglycerol + Diphosphate | cytosol | 2.7.7.41 | ECH74042_RS06875 or ECH74042_RS23660 | -
CDP-Diacylglycerol pyrophostatase (n-C16:0) | CDP-1,2-dihexadecanoylglycerol + H2O -> CMP + 2 H+ + 1,2-dihexadecanoyl-sn-glycerol 3-phosphate | cytosol | 3.6.1.26 | ECH74042_RS10030 | -
Phosphatidylglycerol synthase (n-C16:0) | CDP-1,2-dihexadecanoylglycerol + Glycerol 3-phosphate -> CMP + H+ + Phosphatidylglycerophosphate (dihexadecanoyl, n-C16:0) | cytosol | 2.7.8.5 | ECH74042_RS21005 or ECH74042_RS23665 | -
phosphatidylglycerol phosphate phosphatase (n-C16:0) | H2O + Phosphatidylglycerophosphate (dihexadecanoyl, n-C16:0) -> Phosphatidylglycerol (dihexadecanoyl, n-C16:0) + phosphate | cytosol | 3.1.3.27 | ECH74042_RS01860 or ECH74042_RS24050 | -
Phosphatidylserine syntase (n-C16:0) | CDP-1,2-dihexadecanoylglycerol + L-serine -> CMP + H+ + phosphatidylserine (dihexadecanoyl, n-C16:0) | cytosol | 2.7.8.8 | ECH74042_RS16595 | -
Phosphatidylserine decarboxylase (n-C16:0) | H+ + phosphatidylserine (dihexadecanoyl, n-C16:0) -> CO2 + phosphatidylethanolamine (dihexadecanoyl, n-C16:0) | cytosol | 4.1.1.65 | ECH74042_RS08705 | -
1-hexadecanoyl-sn-glycerol 3-phosphate O-acyltransferase (n-C16:0) | 1-hexadecanoyl-sn-glycerol 3-phosphate + Palmitoyl-ACP (n-C16:0ACP) -> acyl carrier protein + 1,2-dihexadecanoyl-sn-glycerol 3-phosphate | cytosol | 2.3.1.51 | ECH74042_RS14580 | -
Lysophospholipase L1 (2-acylglycerophosphotidate, n-C16:0) | 1-hexadecanoyl-sn-glycerol 3-phosphate + H2O -> Glycerol 3-phosphate + H+ + Hexadecanoate (n-C16:0) | cytosol | 3.1.1.5 | ECH74042_RS10485 | -
glycerol-3-phosphate acyltransferase (C16:1) | Glycerol 3-phosphate + cis-hexadec-9-enoyl-[acyl-carrier protein] (n-C16:1) -> 1-hexadec-9-enoyl-sn-glycerol 3-phosphate + acyl carrier protein | cytosol | 2.3.1.15 | ECH74042_RS09360 or (ECH74042_RS14390 and unknown gene) | -
1-hexadec-7-enoyl-sn-glycerol 3-phosphate O-acyltransferase (n-C16:1) | 1-hexadec-9-enoyl-sn-glycerol 3-phosphate + cis-hexadec-9-enoyl-[acyl-carrier protein] (n-C16:1) -> acyl carrier protein + 1,2-dihexadec-9-enoyl-sn-glycerol 3-phosphate | cytosol | 2.3.1.51 | ECH74042_RS14580 | -
CDP-diacylglycerol synthetase (n-C16:1) | CTP + H+ + 1,2-dihexadec-9-enoyl-sn-glycerol 3-phosphate -> CDP-1,2-dihexadec-9-enoylglycerol + Diphosphate | cytosol | 2.7.7.41 | ECH74042_RS23660 or ECH74042_RS06875 | -
CDP-Diacylglycerol pyrophostatase (n-C16:1) | CDP-1,2-dihexadec-9-enoylglycerol + H2O -> CMP + 2 H+ + 1,2-dihexadec-9-enoyl-sn-glycerol 3-phosphate | cytosol | 3.6.1.26 | ECH74042_RS10030 | -
Phosphatidylglycerol synthase (n-C16:1) | CDP-1,2-dihexadec-9-enoylglycerol + Glycerol 3-phosphate -> CMP + H+ + Phosphatidylglycerophosphate (dihexadec-9-enoyl, n-C16:1) | cytosol | 2.7.8.5 | ECH74042_RS23665 or ECH74042_RS21005 | -
phosphatidylglycerol phosphate phosphatase (n-C16:1) | H2O + Phosphatidylglycerophosphate (dihexadec-9-enoyl, n-C16:1) -> Phosphatidylglycerol (dihexadec-9-enoyl, n-C16:1) + phosphate | cytosol | 3.1.3.27 | ECH74042_RS01860 or ECH74042_RS24050 | -
Phosphatidylserine syntase (n-C16:1) | CDP-1,2-dihexadec-9-enoylglycerol + L-serine -> CMP + H+ + phosphatidylserine (dihexadec-9-enoyl, n-C16:1) | cytosol | 2.7.8.8 | ECH74042_RS16595 | -
Phosphatidylserine decarboxylase (n-C16:1) | H+ + phosphatidylserine (dihexadec-9-enoyl, n-C16:1) -> CO2 + phosphatidylethanolamine (dihexadec-9enoyl, n-C16:1) | cytosol | 4.1.1.65 | ECH74042_RS08705 | -
Lysophospholipase L1 (2-acylglycerophosphotidate, n-C16:1) | 1-hexadec-9-enoyl-sn-glycerol 3-phosphate + H2O -> Glycerol 3-phosphate + H+ + Hexadecenoate (n-C16:1) | cytosol | 3.1.1.5 | ECH74042_RS10485 | -
glycerol-3-phosphate acyltransferase (C18:0) | Glycerol 3-phosphate + Octadecanoyl-ACP (n-C18:0ACP) -> 1-octadecanoyl-sn-glycerol 3-phosphate + acyl carrier protein | cytosol | 2.3.1.15 | ECH74042_RS09360 or (unknown gene and ECH74042_RS14390) | -
stearoyl-1-acylglycerol-3-phosphate O-acyltransferase | 1-octadecanoyl-sn-glycerol 3-phosphate + Stearoyl-CoA (n-C18:0CoA) -> CoA + 1,2-dioctadecanoyl-sn-glycerol 3-phosphate | cytosol | 2.3.1.51 | ECH74042_RS14580 | -
CDP-diacylglycerol synthetase (n-C18:0) | CTP + H+ + 1,2-dioctadecanoyl-sn-glycerol 3-phosphate -> CDP-1,2-dioctadecanoylglycerol + Diphosphate | cytosol | 2.7.7.41 | ECH74042_RS06875 or ECH74042_RS23660 | -
CDP-Diacylglycerol pyrophostatase (n-C18:0) | CDP-1,2-dioctadecanoylglycerol + H2O -> CMP + 2 H+ + 1,2-dioctadecanoyl-sn-glycerol 3-phosphate | cytosol | 3.6.1.26 | ECH74042_RS10030 | -
Phosphatidylglycerol synthase (n-C18:0) | CDP-1,2-dioctadecanoylglycerol + Glycerol 3-phosphate -> CMP + H+ + Phosphatidylglycerophosphate (dioctadecanoyl, n-C18:0) | cytosol | 2.7.8.5 | ECH74042_RS23665 or ECH74042_RS21005 | -
phosphatidylglycerol phosphate phosphatase (n-C18:0) | H2O + Phosphatidylglycerophosphate (dioctadecanoyl, n-C18:0) -> Phosphatidylglycerol (dioctadecanoyl, n-C18:0) + phosphate | cytosol | 3.1.3.27 | ECH74042_RS01860 or ECH74042_RS24050 | -
Phosphatidylserine syntase (n-C18:0) | CDP-1,2-dioctadecanoylglycerol + L-serine -> CMP + H+ + phosphatidylserine (dioctadecanoyl, n-C18:0) | cytosol | 2.7.8.8 | ECH74042_RS16595 | -
Phosphatidylserine decarboxylase (n-C18:0) | H+ + phosphatidylserine (dioctadecanoyl, n-C18:0) -> CO2 + phosphatidylethanolamine (dioctadecanoyl, n-C18:0) | cytosol | 4.1.1.65 | ECH74042_RS08705 | -
1-octadecanoyl-sn-glycerol 3-phosphate O-acyltransferase (n-C18:0) | 1-octadecanoyl-sn-glycerol 3-phosphate + Octadecanoyl-ACP (n-C18:0ACP) -> acyl carrier protein + 1,2-dioctadecanoyl-sn-glycerol 3-phosphate | cytosol | 2.3.1.51 | ECH74042_RS14580 | -
Lysophospholipase L1 (2-acylglycerophosphotidate, n-C18:0) | 1-octadecanoyl-sn-glycerol 3-phosphate + H2O -> Glycerol 3-phosphate + H+ + octadecanoate (n-C18:0) | cytosol | 3.1.1.5 | ECH74042_RS10485 | -
glycerol-3-phosphate acyltransferase (C18:1) | Glycerol 3-phosphate + cis-octadec-11-enoyl-[acyl-carrier protein] (n-C18:1) -> 1-octadec-11-enoyl-sn-glycerol 3-phosphate + acyl carrier protein | cytosol | 2.3.1.15 | ECH74042_RS09360 or (unknown gene and ECH74042_RS14390) | -
1-octadec-7-enoyl-sn-glycerol 3-phosphate O-acyltransferase (n-C18:1) | 1-octadec-11-enoyl-sn-glycerol 3-phosphate + cis-octadec-11-enoyl-[acyl-carrier protein] (n-C18:1) -> acyl carrier protein + 1,2-dioctadec-11-enoyl-sn-glycerol 3-phosphate | cytosol | 2.3.1.51 | ECH74042_RS14580 | -
CDP-diacylglycerol synthetase (n-C18:1) | CTP + H+ + 1,2-dioctadec-11-enoyl-sn-glycerol 3-phosphate -> CDP-1,2-dioctadec-11-enoylglycerol + Diphosphate | cytosol | 2.7.7.41 | ECH74042_RS23660 or ECH74042_RS06875 | -
CDP-Diacylglycerol pyrophostatase (n-C18:1) | CDP-1,2-dioctadec-11-enoylglycerol + H2O -> CMP + 2 H+ + 1,2-dioctadec-11-enoyl-sn-glycerol 3-phosphate | cytosol | 3.6.1.26 | ECH74042_RS10030 | -
Phosphatidylglycerol synthase (n-C18:1) | CDP-1,2-dioctadec-11-enoylglycerol + Glycerol 3-phosphate -> CMP + H+ + Phosphatidylglycerophosphate (dioctadec-11-enoyl, n-C18:1) | cytosol | 2.7.8.5 | ECH74042_RS23665 or ECH74042_RS21005 | -
phosphatidylglycerol phosphate phosphatase (n-C18:1) | H2O + Phosphatidylglycerophosphate (dioctadec-11-enoyl, n-C18:1) -> Phosphatidylglycerol (dioctadec-11-enoyl, n-C18:1) + phosphate | cytosol | 3.1.3.27 | ECH74042_RS01860 or ECH74042_RS24050 | -
Phosphatidylserine syntase (n-C18:1) | CDP-1,2-dioctadec-11-enoylglycerol + L-serine -> CMP + H+ + phosphatidylserine (dioctadec-11-enoyl, n-C18:1) | cytosol | 2.7.8.8 | ECH74042_RS16595 | -
Phosphatidylserine decarboxylase (n-C18:1) | H+ + phosphatidylserine (dioctadec-11-enoyl, n-C18:1) -> CO2 + phosphatidylethanolamine (dioctadec-11-enoyl, n-C18:1) | cytosol | 4.1.1.65 | ECH74042_RS08705 | -
Lysophospholipase L1 (2-acylglycerophosphotidate, n-C18:1) | 1-octadec-11-enoyl-sn-glycerol 3-phosphate + H2O -> Glycerol 3-phosphate + H+ + octadecenoate (n-C18:1) | cytosol | 3.1.1.5 | ECH74042_RS10485 | -
anteisopentadecanoyl-glycerol-3-phosphate O-acyltransferase | fa4coa,Anteiso-C15:0 CoA Anteisopentadecanoyl-CoA + Glycerol 3-phosphate + H+ -> 1-anteisopentadecanoyl-sn-glycerol 3-phosphate (12-methyl-tetradecanoyl, anteiso-C15) + CoA | cytosol | 2.3.1.15 | ECH74042_RS09360 or (ECH74042_RS14390 and unknown gene) | -
anteisopentadecanoyl-1-acylglycerol-3-phosphate O-acyltransferase | 1-anteisopentadecanoyl-sn-glycerol 3-phosphate (12-methyl-tetradecanoyl, anteiso-C15) + fa4coa,Anteiso-C15:0 CoA Anteisopentadecanoyl-CoA -> CoA + H+ + 1,2-dianteisopentadecanoyl-sn-glycerol 3-phosphate (12-methyl-tetradecanoyl, anteiso-C15) | cytosol | 2.3.1.51 | ECH74042_RS14580 | -
anteisopentadecanoyl-phosphatidate cytidylyltransferase | CTP + H+ + 1,2-dianteisopentadecanoyl-sn-glycerol 3-phosphate (12-methyl-tetradecanoyl, anteiso-C15) -> CDP-1,2-dianteisopentadecanoylglycerol (12-methyl-tetradecanoyl, anteiso-C15) + Diphosphate | cytosol | 2.7.7.41 | ECH74042_RS23660 or ECH74042_RS06875 | -
anteisopentadecanoyl-CDPdiacylglycerolsn-glycerol-3-phosphate 3-phosphatidyltransferase | CDP-1,2-dianteisopentadecanoylglycerol (12-methyl-tetradecanoyl, anteiso-C15) + Glycerol 3-phosphate -> CMP + H+ + Phosphatidylglycerophosphate (12-methyl-tetradecanoyl, anteiso-C15) | cytosol | 2.7.8.5 | ECH74042_RS23665 or ECH74042_RS21005 | -
anteisopentadecanoyl-Phosphatidylglycerophosphate phosphohydrolase | H2O + Phosphatidylglycerophosphate (12-methyl-tetradecanoyl, anteiso-C15) -> Phosphatidylglycerol (12-methyl-tetradecanoyl, anteiso-C15) + phosphate | cytosol | 3.1.3.27 | ECH74042_RS01860 or ECH74042_RS24050 | -
anteisopentadecanoyl-CDPdiacylglycerol-serine O-phosphatidyltransferase | CDP-1,2-dianteisopentadecanoylglycerol (12-methyl-tetradecanoyl, anteiso-C15) + L-serine -> CMP + H+ + Phosphatidylserine (12-methyl-tetradecanoyl, anteiso-C15) | cytosol | 2.7.8.8 | ECH74042_RS16595 | -
anteisopentadecanoyl-phosphatidylserine decarboxylase | H+ + Phosphatidylserine (12-methyl-tetradecanoyl, anteiso-C15) -> CO2 + Phosphatidylethanolamine (12-methyl-tetradecanoyl, anteiso-C15) | cytosol | 4.1.1.65 | ECH74042_RS08705 | -
anteisoheptadecanoyl-glycerol-3-phosphate O-acyltransferase | fa12coa,Anteiso-C17:0 CoA Anteisoheptadecanoyl-CoA + Glycerol 3-phosphate -> 1-anteisoheptadecanoyl-sn-glycerol 3-phosphate (14-methyl-hexadecanoyl, anteiso-C17) + CoA | cytosol | 2.3.1.15 | ECH74042_RS09360 or (unknown gene and ECH74042_RS14390) | -
anteisoheptadecanoyl-1-acylglycerol-3-phosphate O-acyltransferase | 1-anteisoheptadecanoyl-sn-glycerol 3-phosphate (14-methyl-hexadecanoyl, anteiso-C17) + fa12coa,Anteiso-C17:0 CoA Anteisoheptadecanoyl-CoA -> CoA + 1,2-dianteisoheptadecanoyl-sn-glycerol 3-phosphate (14-methyl-hexadecanoyl, anteiso-C17) | cytosol | 2.3.1.51 | ECH74042_RS14580 | -
anteisoheptadecanoyl-phosphatidate cytidylyltransferase | CTP + H+ + 1,2-dianteisoheptadecanoyl-sn-glycerol 3-phosphate (14-methyl-hexadecanoyl, anteiso-C17) -> CDP-1,2-dianteisoheptadecanoylglycerol (14-methyl-hexadecanoyl, anteiso-C17) + Diphosphate | cytosol | 2.7.7.41 | ECH74042_RS23660 or ECH74042_RS06875 | -